Glycolysis / Gluconeogenesis in Listeria monocytogenes serotype 1/2a str. 95-0093
Subsystem of 1196177.3 (emmamglass/PATHGENN), a genome-scale metabolic model of Listeria monocytogenes serotype 1/2a str. 95-0093. It holds 31 reactions and 68 genes.
The model file names no subsystems; reactions are grouped by the subsystem or pathway that their identifiers have in BiGG, VMH, KEGG or MetaCyc, so a group may be only a fragment of its pathway.
The model names genes by KEGG entries, such as miu:ABE85_02535. These are probably homologs, not this organism's own genes.

1. ATP:alpha-D-glucose 6-phosphotransferase, EC 2.7.1.1, 2.7.1.2
   ALPHA-D-GLUCOSE + ATP <-> 6-O-phosphonato-alpha-D-glucopyranose + ADP + H+  (cytosol)
   Genes: miu:ABE85_02535 or lch:Lcho_3330 or myl:C3E77_01360 or gym:GYMC10_4090 or bce:BC0441 or aqt:FN924_15425 or rdp:RD2015_3675 or fmo:C4N19_01680 or lmot:LMOSLCC2540_0038 or cbe:Cbei_4565 or masw:AM586_23275 or bgl:bglu_1g08040 or lmo:lmo1339

2. RXN-6182, EC 5.3.1.9
   6-O-phosphonato-alpha-D-glucopyranose <-> 6-O-phosphonato-beta-D-fructofuranose  (cytosol)
   Genes: erd:G7062_03030 or lmo:lmo2367

3. 6-phosphofructokinase, EC 2.7.1.11
   6-O-phosphonato-beta-D-fructofuranose + ATP <-> 1,6-di-O-phosphonato-beta-D-fructofuranose + ADP + H+  (cytosol)
   Genes: lmo:lmo1571

4. 1,6-Diphosphofructose aldolase, EC 4.1.2.13
   1,6-di-O-phosphonato-beta-D-fructofuranose <-> Glycerone-phosphate + Glyceraldehyde3-phosphate  (cytosol)
   Genes: lmn:LM5578_0394 or lmo:lmo2134 or lmo:lmo2133

5. Triosephosphate Isomerase, EC 5.3.1.1
   Glyceraldehyde3-phosphate <-> Glycerone-phosphate  (cytosol)
   Genes: lmn:LM5578_2652 or lmn:LM5578_0381

6. 3-phosphoglyceraldehyde dehydrogenase, EC 1.2.1.12, 1.2.1.59
   NAD + Phosphate + Glyceraldehyde3-phosphate <-> NADH + 1,3-Bisphospho-D-glycerate + H+  (cytosol)
   Genes: xyk:GT347_12830 or lmn:LM5578_2654

7. 3-PGK, EC 2.7.2.3
   ATP + 3-Phosphoglycerate <-> ADP + 1,3-Bisphospho-D-glycerate  (cytosol)
   Genes: lmo:lmo2458 or dsd:GD606_04755

8. D-fructose 1,6-diphosphatase, EC 3.1.3.11
   H2O + 1,6-di-O-phosphonato-beta-D-fructofuranose <-> Phosphate + 6-O-phosphonato-beta-D-fructofuranose  (cytosol)
   Genes: lmo:lmo0830

9. Protein-N(pai)-phosphohistidine:sugar N(pai)-phosphotransferase, EC 2.7.1.69
   Protein N-pros-phosphohistidine + ALPHA-D-GLUCOSE <-> Protein histidine + 6-O-phosphonato-alpha-D-glucopyranose  (cytosol)
   Genes: lmn:LM5578_1099

10. Protein-N(pai)-phosphohistidine:sugar N(pai)-phosphotransferase, EC 2.7.1.69
   Salicin + Protein N-pros-phosphohistidine <-> Salicin-6P + Protein histidine  (cytosol)
   Genes: lmn:LM5578_1099

11. Salicin 6-phosphate glucohydrolase, EC 3.2.1.86
   Salicin-6P + H2O <-> Saligenin + beta-D-Glucose 6-phosphate  (cytosol)
   Genes: lmn:LM5578_0305 or lmoe:BN418_0341 or lmo:lmo0739 or lmn:LM5578_0097 or lmn:LM5578_0357 or lmn:LM5578_0316 or lmo:lmo0018 or lmo:lmo0574 or sof:NCTC11214_02786 or lmn:LM5578_0549 or lmo:lmo0536 or lmn:LM5578_0998 or lmn:LM5578_0087

12. Arbutin 6-phosphate glucohydrolase, EC 3.2.1.86
   Arbutin-6P + H2O <-> Quinol + beta-D-Glucose 6-phosphate  (cytosol)
   Genes: lmn:LM5578_0305 or lmoe:BN418_0341 or lmo:lmo0739 or lmn:LM5578_0097 or lmn:LM5578_0357 or lmn:LM5578_0316 or lmo:lmo0018 or lmo:lmo0574 or sof:NCTC11214_02786 or lmn:LM5578_0549 or lmo:lmo0536 or lmn:LM5578_0998 or lmn:LM5578_0087

13. Glucokinase, EC 2.7.1.1, 2.7.1.2
   ATP + beta-D-Glucose <-> ADP + H+ + beta-D-Glucose 6-phosphate  (cytosol)
   Genes: miu:ABE85_02535 or lch:Lcho_3330 or myl:C3E77_01360 or gym:GYMC10_4090 or bce:BC0441 or aqt:FN924_15425 or rdp:RD2015_3675 or fmo:C4N19_01680 or lmot:LMOSLCC2540_0038 or cbe:Cbei_4565 or masw:AM586_23275 or bgl:bglu_1g08040 or lmo:lmo1339

14. Glucose-6-Phosphate Isomerase, EC 5.1.3.15, 5.3.1.9
   D-glucose-6-phosphate <-> beta-D-Glucose 6-phosphate  (cytosol)
   Genes: erd:G7062_03030 or lmo:lmo2367

15. Glucose-6-Phosphate Isomerase, EC 5.3.1.9
   beta-D-Glucose 6-phosphate <-> D-fructose-6-phosphate  (cytosol)
   Genes: erd:G7062_03030 or lmo:lmo2367

16. Protein-N(pai)-phosphohistidine:sugar N(pai)-phosphotransferase, EC 2.7.1.69
   Ursin + Protein N-pros-phosphohistidine <-> Arbutin-6P + Protein histidine  (cytosol)
   Genes: lmn:LM5578_1099

17. ALCOHOL-DEHYDROG-RXN, EC 1.1.1.1, 1.1.1.71
   Ethanol + NAD <-> NADH + H+ + Acetaldehyde  (cytosol)
   Genes: lmo:lmo1634 or reh:H16_B1699 or btw:BF38_4662

18. Enzyme N6-(Dihydrolipoyl)Lysine:Nad+ Oxidoreductase; Dihydrolipoyl Dehydrogenase, EC 1.8.1.4
   Dihydrolipoamide-E + NAD <-> Enzyme N6-(lipoyl)lysine + NADH + H+  (cytosol)
   Genes: lmn:LM5578_1511 or lmo:lmo1055

19. 2-Phospho-D-glycerate 2,3-phosphomutase, EC 5.4.2.1, 5.4.2.11, 5.4.2.12
   3-Phosphoglycerate <-> 2-Phospho-D-glycerate  (cytosol)
   Genes: lmn:LM5578_2408 or strs:SSAL8618_05235 or lmn:LM5578_2651

20. 14-3-2-protein, EC 4.2.1.11
   2-Phospho-D-glycerate <-> H2O + Phosphoenolpyruvate  (cytosol)
   Genes: lmo:lmo2455

21. ATP:pyruvate 2-O-phosphotransferase, EC 2.7.1.40
   ADP + Phosphoenolpyruvate + H+ <-> ATP + Pyruvate  (cytosol)
   Genes: lmo:lmo1570

22. pyruvate dehydrogenase E1 component alpha subunit, EC 1.2.4.1, 2.2.1.6, 4.1.1.1
   Pyruvate + TPP + H+ -> CO2 + 2-Hydroxyethyl-ThPP  (cytosol)
   Genes: lmn:LM5578_2208 or lmn:LM5578_2185 or lmo:lmo1052 or lmo:lmo1985 or lmo:lmo1053

23. 2-(alpha-Hydroxyethyl)thiamine diphosphate:lipoamide, EC 1.2.4.1
   Lipoamide + 2-Hydroxyethyl-ThPP <-> TPP + S-Acetyldihydrolipoamide  (cytosol)
   Genes: lmo:lmo1052 or lmo:lmo1053

24. DIHYDLIPACETRANS-RXN, EC 2.3.1.12
   Acetyl-CoA + Dihydrolipoamide <-> CoA + S-Acetyldihydrolipoamide  (cytosol)
   Genes: lmn:LM5578_1137

25. pyruvate synthase, EC 1.2.7.-, 1.2.7.1
   CoA + Pyruvate + 2 Oxidizedferredoxin <-> CO2 + Acetyl-CoA + H+ + 2 Reducedferredoxin  (cytosol)
   Genes: lmo:lmo0829

26. (S)-Lactate:NAD+ oxidoreductase, EC 1.1.1.27
   NAD + L-Lactate <-> NADH + Pyruvate + H+  (cytosol)
   Genes: lmo:lmo1534 or tvu:AB849_006125 or lmo:lmo0210 or lmn:LM5578_1814

27. Gtp:Oxaloacetate Carboxy-Lyase (Adding Gtp;Phosphoenolpyruvate-Forming), EC 4.1.1.32
   Oxaloacetate + GTP <-> CO2 + GDP + Phosphoenolpyruvate  (cytosol)
   Genes: tbm:BK010_04020

28. Acetyl-Coa Synthetase, EC 6.2.1.1
   ATP + CoA + Acetate -> PPi + AMP + Acetyl-CoA + H+  (cytosol)
   Genes: lmn:LM5578_0140 or llm:llmg_0627

29. Itp:Oxaloacetate Carboxy-Lyase (Adding Itp; Phosphoenolpyruvate-Forming), EC 4.1.1.32
   Oxaloacetate + ITP -> CO2 + Phosphoenolpyruvate + IDP  (cytosol)
   Genes: tbm:BK010_04020

30. Phosphoglucomutase, EC 5.4.2.2, 5.4.2.5
   Glucose-1-phosphate <-> D-glucose-6-phosphate  (cytosol)
   Genes: salx:SALLE_v1c03860 or lmn:LM5578_2670

31. Aldose 1-epimerase, EC 5.1.3.3
   D-Glucose <-> beta-D-Glucose  (cytosol)
   Genes: lmn:LM5578_2671 or synp:Syn7502_02178

Genes: lmo:lmo1571, xyk:GT347_12830, lmn:LM5578_2654, lmn:LM5578_0305, lmoe:BN418_0341, lmo:lmo0739, lmn:LM5578_0097, lmn:LM5578_0357, lmn:LM5578_0316, lmo:lmo0018, lmo:lmo0574, sof:NCTC11214_02786, lmn:LM5578_0549, lmo:lmo0536, lmn:LM5578_0998, lmn:LM5578_0087, miu:ABE85_02535, lch:Lcho_3330, myl:C3E77_01360, gym:GYMC10_4090, bce:BC0441, aqt:FN924_15425, rdp:RD2015_3675, fmo:C4N19_01680, lmot:LMOSLCC2540_0038, cbe:Cbei_4565, masw:AM586_23275, bgl:bglu_1g08040, lmo:lmo1339, lmo:lmo1634, reh:H16_B1699, btw:BF38_4662, lmn:LM5578_2208, lmn:LM5578_2185, lmo:lmo1052, lmo:lmo1985, lmo:lmo1053, lmo:lmo1570, lmn:LM5578_1511, lmo:lmo1055, lmn:LM5578_0394, lmo:lmo2134, lmo:lmo2133, lmn:LM5578_2408, strs:SSAL8618_05235, lmn:LM5578_2651, lmn:LM5578_1137, lmn:LM5578_0140, llm:llmg_0627, lmo:lmo0829, lmo:lmo1534, tvu:AB849_006125, lmo:lmo0210, lmn:LM5578_1814, lmo:lmo2458, dsd:GD606_04755, erd:G7062_03030, lmo:lmo2367, lmo:lmo2455, tbm:BK010_04020, lmn:LM5578_1099, salx:SALLE_v1c03860, lmn:LM5578_2670, lmn:LM5578_2671, synp:Syn7502_02178, lmn:LM5578_2652, lmn:LM5578_0381, lmo:lmo0830